One subsystem of AGORA2 Salmonella enterica subsp enterica serovar Gallinarum str 9184, a genome-scale metabolic model of Salmonella enterica subsp enterica serovar Gallinarum str 9184, version 2.01: 4 reactions and 6 genes.

1. Adenine Phosphoribosyltransferase, EC 2.4.2.7, 2.4.2.8
   Adenine + 5-Phospho-alpha-D-ribose 1-diphosphate -> AMP + Diphosphate  (cytosol)
   Genes: SEEG9184_RS18350 or WP_000127344.1

2. Guanine Phosphoribosyltransferase, EC 2.4.2.22, 2.4.2.7, 2.4.2.8
   Guanine + 5-Phospho-alpha-D-ribose 1-diphosphate -> GMP + Diphosphate  (cytosol)
   Genes: SEEG9184_RS20040 or SEEG9184_RS19225

3. Hypoxanthine Phosphoribosyltransferase (Hypoxanthine), EC 2.4.2.8
   Hypoxanthine + 5-Phospho-alpha-D-ribose 1-diphosphate -> IMP + Diphosphate  (cytosol)
   Genes: SEEG9184_RS20040

4. uracil phosphoribosyltransferase, EC 2.4.2.9
   5-Phospho-alpha-D-ribose 1-diphosphate + uracil -> Diphosphate + UMP  (cytosol)
   Genes: unknown gene and (WP_000706208.1 or SEEG9184_RS07875)

Subsystem: Nucleotide salvage pathway